Path2Models BMID000000141303: Valine, leucine and isoleucine degradation
Organism: Mycobacterium intracellulare MOTT-02
24 reactions and 67 genes.
The model assigns no subsystems; reactions are grouped by the KEGG pathway of their KEGG reaction, so a group may be only a fragment of its pathway. Arrows are two-way because the pipeline did not curate directions.

reaction | equation | compartment | EC | gene rule | PMID
MNXR3946_i: succinyl-CoA:acetoacetate CoA-transferase | acetoacetate + succinyl-CoA(5-) <=> acetoacetyl-CoA(4-) + succinate(2-) | intracellular | 2.8.3.5 | OCO_46970 | -
MNXR341_i: Acetyl-CoA:acetyl-CoA C-acetyltransferase | CoA + acetoacetyl-CoA(4-) <=> 2 acetyl-CoA(4-) | intracellular | 2.3.1.16, 2.3.1.9 | OCO_05130 or OCO_05250 or OCO_05460 or OCO_07240 or OCO_08450 or OCO_09070 or OCO_09450 or OCO_11030 or OCO_13370 or OCO_13650 or OCO_16070 or OCO_16350 or OCO_20840 or OCO_22970 or OCO_26810 or OCO_37660 or OCO_48250 | -
MNXR2984_i: (S)-3-hydroxy-3-methylglutaryl-CoA acetoacetate-lyase (acetyl-CoA-forming) | acetoacetate + acetyl-CoA(4-) <=> (3S)-3-hydroxy-3-methylglutaryl-CoA(5-) | intracellular | 4.1.3.4 | OCO_38770 | -
MNXR35990_i: 3-Methylcrotonoyl-CoA:carbon-dioxide ligase (ADP-forming) | H(+) + ADP + phosphate + 3-methylglutaconyl-CoA <=> ATP + 3-methylbut-2-enoyl-CoA + bicarbonate | intracellular | 6.4.1.4 | OCO_17390 | -
MNXR4384_i: Propanoyl-CoA:carbon-dioxide ligase (ADP-forming) | H(+) + (S)-methylmalonyl-CoA(5-) + ADP + phosphate <=> ATP + bicarbonate + propionyl-CoA(4-) | intracellular | 6.4.1.3 | OCO_09580 or OCO_41170 | -
MNXR3609_i: (S)-Methylmalonate semialdehyde:NAD+ oxidoreductase (CoA-propanoylating) | CoA + NAD(+) + (S)-methylmalonate semialdehyde <=> NADH(2-) + CO(2) + propionyl-CoA(4-) | intracellular | 1.2.1.27 | OCO_43070 | -
MNXR60447_i: R07603 | 2 H(+) + (S)-3-methyl-2-oxovalerate + Thiamine diphosphate <=> CO(2) + 2-Methyl-1-hydroxybutyl-TPP | intracellular | 1.2.4.4 | OCO_06350 or OCO_41450 or OCO_45820 | -
MNXR60448_i: R07604 | H(+) + [Dihydrolipoyllysine-residue (2-methylpropanoyl)transferase] S-(2-methylbutanoyl)dihydrolipoyllysine + Thiamine diphosphate <=> 2-Methyl-1-hydroxybutyl-TPP + Enzyme N6-(lipoyl)lysine | intracellular | 1.2.4.4 | OCO_06350 or OCO_41450 or OCO_45820 | -
MNXR60456_i: enzyme N6-(dihydrolipoyl)lysine:NAD+ oxidoreductase | H(+) + NADH(2-) + Enzyme N6-(lipoyl)lysine <=> dihydrolipoylprotein + NAD(+) | intracellular | 1.8.1.4 | OCO_06350 or OCO_41450 or OCO_45820 or OCO_17820 or OCO_17830 or OCO_22230 or OCO_07260 or OCO_17440 or OCO_17450 or OCO_17460 or OCO_21830 or OCO_27790 or OCO_27800 | -
MNXR59455_i: (S)-2-methylbutanoyl-CoA:enzyme N6-(dihydrolipoyl)lysine S-(2-methylbutanoyl)transferase | dihydrolipoylprotein + 2-methylbutanoyl-CoA <=> CoA + [Dihydrolipoyllysine-residue (2-methylpropanoyl)transferase] S-(2-methylbutanoyl)dihydrolipoyllysine | intracellular | 2.3.1.168 | OCO_06350 or OCO_41450 or OCO_45820 | -
MNXR2960_i: 3-Hydroxy-2-methylpropanoate:NAD+ oxidoreductase | 3-hydroxy-2-isobutyrate + NAD(+) <=> H(+) + NADH(2-) + (S)-methylmalonate semialdehyde | intracellular | 1.1.1.31, 1.1.1.35 | OCO_08460 | -
MNXR30457_i: L-3-amino-isobutanoate:2-oxoglutarate aminotransferase | 2-oxoglutarate + (S)-3-aminoisobutyric acid zwitterion <=> L-glutamate + (S)-methylmalonate semialdehyde | intracellular | 2.6.1.22 | OCO_33060 | -
MNXR32586_i: L-Valine:2-oxoglutarate aminotransferase | 3-methyl-2-oxobutanoate + L-glutamate <=> L-valine zwitterion + 2-oxoglutarate | intracellular | 2.6.1.42, 2.6.1.6 | OCO_22300 or OCO_47220 | -
MNXR31743_i: L-Isoleucine:2-oxoglutarate aminotransferase | 2-oxoglutarate + L-isoleucine zwitterion <=> (S)-3-methyl-2-oxovalerate + L-glutamate | intracellular | 2.6.1.42, 2.6.1.67 | OCO_22300 | -
MNXR5949_i: L-Isoleucine:oxygen oxidoreductase (deaminating) | H2O + L-isoleucine zwitterion + dioxygen <=> NH4(+) + hydrogen peroxide + (S)-3-methyl-2-oxovalerate | intracellular | 1.4.3.2 | OCO_22300 | -
MNXR5732_i: L-leucine:NAD+ oxidoreductase (deaminating) | H(+) + NADH(2-) + NH4(+) + 4-methyl-2-oxopentanoate <=> L-leucine zwitterion + H2O + NAD(+) | intracellular | 1.4.1.9 | OCO_22300 | -
MNXR31792_i: L-Leucine:2-oxoglutarate aminotransferase | 4-methyl-2-oxopentanoate + L-glutamate <=> L-leucine zwitterion + 2-oxoglutarate | intracellular | 2.6.1.42, 2.6.1.6, 2.6.1.67 | OCO_22300 | -
MNXR2909_i: (2S,3S)-3-hydroxy-2-methylbutanoyl-CoA:NAD+ oxidoreductase | H(+) + NADH(2-) + 2-methylacetoacetyl-CoA(4-) <=> (2S,3S)-3-hydroxy-2-methylbutanoyl-CoA(4-) + NAD(+) | intracellular | 1.1.1.178, 1.1.1.35 | OCO_08460 | -
MNXR1873_i: (2S,3S)-3-Hydroxy-2-methylbutanoyl-CoA hydro-liase | H2O + 2-methylbut-2-enoyl-CoA <=> (2S,3S)-3-hydroxy-2-methylbutanoyl-CoA(4-) | intracellular | 4.2.1.17 | OCO_02510 or OCO_05190 or OCO_05520 or OCO_05770 or OCO_08460 or OCO_08970 or OCO_09560 or OCO_10970 or OCO_10980 or OCO_11930 or OCO_13380 or OCO_17470 or OCO_19410 or OCO_31590 or OCO_34050 or OCO_35170 or OCO_37300 or OCO_38410 or OCO_43890 or OCO_43910 or OCO_44260 or OCO_45890 or OCO_48740 | -
MNXR14818_i: L-Valine:NAD+ oxidoreductase(deaminating) | H(+) + NADH(2-) + NH4(+) + 3-methyl-2-oxobutanoate <=> L-valine zwitterion + H2O + NAD(+) | intracellular | 1.4.1.23, 1.4.1.9 | OCO_22300 or OCO_47220 | -
MNXR5605_i: 3-Hydroxyisopentyl-CoA hydro-lyase | H2O + 3-methylbut-2-enoyl-CoA <=> 3-hydroxyisovaleryl-CoA | intracellular | 4.2.1.17 | OCO_02510 or OCO_05190 or OCO_05520 or OCO_05770 or OCO_08460 or OCO_08970 or OCO_09560 or OCO_10970 or OCO_10980 or OCO_11930 or OCO_13380 or OCO_17470 or OCO_19410 or OCO_31590 or OCO_34050 or OCO_35170 or OCO_37300 or OCO_38410 or OCO_43890 or OCO_43910 or OCO_44260 or OCO_45890 or OCO_48740 | -
MNXR3604_i: (R)-Methylmalonyl-CoA CoA-carbonylmutase | succinyl-CoA(5-) <=> (R)-methylmalonyl-CoA(5-) | intracellular | 5.4.99.2 | OCO_07080 or OCO_07090 or OCO_31280 or OCO_31290 | -
MNXR3601_i: Methylmalonyl-CoA epimerase | (R)-methylmalonyl-CoA(5-) <=> (S)-methylmalonyl-CoA(5-) | intracellular | 5.1.99.1 | OCO_16060 | -
MNXR32870_i: (S)-3-Hydroxyisobutyryl-CoA hydro-lyase | H2O + methacrylyl-CoA <=> (S)-3-hydroxyisobutyryl-CoA | intracellular | 4.2.1.17 | OCO_02510 or OCO_05190 or OCO_05520 or OCO_05770 or OCO_08460 or OCO_08970 or OCO_09560 or OCO_10970 or OCO_10980 or OCO_11930 or OCO_13380 or OCO_17470 or OCO_19410 or OCO_31590 or OCO_34050 or OCO_35170 or OCO_37300 or OCO_38410 or OCO_43890 or OCO_43910 or OCO_44260 or OCO_45890 or OCO_48740 | -

Genes: OCO_06350, OCO_41450, OCO_45820, OCO_17820, OCO_17830, OCO_22230, OCO_07260, OCO_17440, OCO_17450, OCO_17460, OCO_21830, OCO_27790, OCO_27800, OCO_05130, OCO_05250, OCO_05460, OCO_07240, OCO_08450, OCO_09070, OCO_09450, OCO_11030, OCO_13370, OCO_13650, OCO_16070, OCO_16350, OCO_20840, OCO_22970, OCO_26810, OCO_37660, OCO_48250, OCO_38770, OCO_46970, OCO_17390, OCO_02510, OCO_05190, OCO_05520, OCO_05770, OCO_08460, OCO_08970, OCO_09560, OCO_10970, OCO_10980, OCO_11930, OCO_13380, OCO_17470, OCO_19410, OCO_31590, OCO_34050, OCO_35170, OCO_37300, OCO_38410, OCO_43890, OCO_43910, OCO_44260, OCO_45890, OCO_48740, OCO_22300, OCO_47220, OCO_07080, OCO_07090, OCO_31280, OCO_31290, OCO_16060, OCO_09580, OCO_41170, OCO_43070, OCO_33060